# Biosynthesis of siderophore group nonribosomal peptides - Microbulbifer sp. CNSA002
KEGG pathway mcns01053
Organism: Microbulbifer sp. CNSA002 (Prokaryotes > Bacteria > other Gammaproteobacteria > Microbulbifer)
Projected from a reference pathway through KEGG orthologs, so not all of it need apply to this organism.
Only part of this genome's gene assignments is listed here.
Class: Metabolism > Metabolism of terpenoids and polyketides

## Reactions
Chorismate <=> Isochorismate (R01717, EC 5.4.4.2). Catalysed by salicylate biosynthesis isochorismate synthase: ACG1BZ_12350.
2,3-Dihydroxybenzoate => Enterochelin. 6 ATP + 3 2,3-Dihydroxybenzoate + 3 L-Serine <=> Enterochelin + 6 AMP + 6 Diphosphate (R07644, EC 6.3.2.14). Catalysed by enterobactin synthetase component D / holo-[acyl-carrier protein] synthase: ACG1BZ_07865.
Isochorismate => Salicylate. Isochorismate <=> Salicylate + Pyruvate (R06602, EC 4.2.99.21). Catalysed by isochorismate pyruvate lyase: ACG1BZ_12355.

## Other genes on the map
ACG1BZ_12340: amino acid adenylation domain-containing protein [K12240; EC 6.2.1.69]
